bin_2_unicycler (gzampieri/coco_paper): Glycerophospholipid metabolism
Organism: an organism or community that the file does not name
147 reactions and 20 genes.
The model file names no subsystems; reactions are grouped by the subsystem or pathway that their identifiers have in BiGG, VMH, KEGG or MetaCyc, so a group may be only a fragment of its pathway.

reaction | equation | compartment | EC | gene rule | PMID
ACPPAT120: Acyl-(acyl carrier protein):phosphate acyltransferase (C12:0) | Dodecanoyl-ACP (n-C12:0ACP) + H+ + Phosphate => Acyl carrier protein + Dodecanoly-phosphate (n-C12:0) | cytosol | - | bin_2_unicycler__1_195 or (bin_2_unicycler__1_195 and bin_2_unicycler__1_199) | -
APG3PAT120: Acyl-phosphate:glycerol-3-phosphate acyltransferase (C12:0) | Dodecanoly-phosphate (n-C12:0) + Glycerol 3-phosphate => 1-dodecanoyl-sn-glycerol 3-phosphate + H+ + Phosphate | cytosol | - | bin_2_unicycler__34_9 | -
AGPAT120: 1-tetradecanoyl-sn-glycerol 3-phosphate O-acyltransferase (n-C12:0) | 1-dodecanoyl-sn-glycerol 3-phosphate + Dodecanoyl-ACP (n-C12:0ACP) => Acyl carrier protein + 1,2-didodecanoyl-sn-glycerol 3-phosphate | cytosol | 2.3.1.51 | bin_2_unicycler__13_73 | -
DASYN120: CDP-diacylglycerol synthetase (n-C12:0) | CTP + H+ + 1,2-didodecanoyl-sn-glycerol 3-phosphate => CDP-1,2-didodecanoylglycerol + Diphosphate | cytosol | 2.7.7.41 | bin_2_unicycler__1_16 | -
PGSA120: Phosphatidylglycerol synthase (n-C12:0) | CDP-1,2-didodecanoylglycerol + Glycerol 3-phosphate => CMP + H+ + Phosphatidylglycerophosphate (didodecanoyl, n-C12:0) | cytosol | 2.7.8.5 | bin_2_unicycler__12_29 or bin_2_unicycler__15_69 | -
PGPP120: Phosphatidylglycerol phosphate phosphatase (n-C14:0) | H2O + Phosphatidylglycerophosphate (didodecanoyl, n-C12:0) => Phosphatidylglycerol (didodecanoyl, n-C12:0) + Phosphate | cytosol | 3.1.3.27 | bin_2_unicycler__3_183 | -
PSSA120: Phosphatidylserine syntase (n-C12:0) | CDP-1,2-didodecanoylglycerol + L-Serine => CMP + H+ + Phosphatidylserine (didodecanoyl, n-C12:0) | cytosol | 2.7.8.8 | bin_2_unicycler__12_8 | -
PSD120: Phosphatidylserine decarboxylase (n-C12:0) | H+ + Phosphatidylserine (didodecanoyl, n-C12:0) => CO2 + Phosphatidylethanolamine (didodecanoyl, n-C12:0) | cytosol | 4.1.1.65 | bin_2_unicycler__12_9 or bin_2_unicycler__6_142 | -
APH120: Acylphosphatase (C12:0) | Dodecanoly-phosphate (n-C12:0) + H2O => Dodecanoate (n-C12:0) + 2 H+ + Phosphate | cytosol | - | bin_2_unicycler__12_16 | -
2AGPEAT120: 2-acyl-glycerophospho-ethanolamine acyltransferase (n-C12:0) | 2-Acyl-sn-glycero-3-phosphoethanolamine (n-C12:0) + ATP + Dodecanoate (n-C12:0) => AMP + Phosphatidylethanolamine (didodecanoyl, n-C12:0) + Diphosphate | cytosol | - | bin_2_unicycler__4_124 | -
2AGPGAT120: 2-acyl-glycerophospho-glycerol acyltransferase (n-C12:0) | 2-Acyl-sn-glycero-3-phosphoglycerol (n-C12:0) + ATP + Dodecanoate (n-C12:0) => AMP + Phosphatidylglycerol (didodecanoyl, n-C12:0) + Diphosphate | cytosol | - | bin_2_unicycler__4_124 | -
ACPPAT140: Acyl-(acyl carrier protein):phosphate acyltransferase (C14:0) | H+ + Myristoyl-ACP (n-C14:0ACP) + Phosphate => Acyl carrier protein + Tetradecanoyl-phosphate (n-C14:0) | cytosol | - | bin_2_unicycler__1_195 or (bin_2_unicycler__1_195 and bin_2_unicycler__1_199) | -
APG3PAT140: Acyl-phosphate:glycerol-3-phosphate acyltransferase (C14:0) | Glycerol 3-phosphate + Tetradecanoyl-phosphate (n-C14:0) => 1-tetradecanoyl-sn-glycerol 3-phosphate + H+ + Phosphate | cytosol | - | bin_2_unicycler__34_9 | -
AGPAT140: 1-tetradecanoyl-sn-glycerol 3-phosphate O-acyltransferase (n-C14:0) | 1-tetradecanoyl-sn-glycerol 3-phosphate + Myristoyl-ACP (n-C14:0ACP) => Acyl carrier protein + 1,2-ditetradecanoyl-sn-glycerol 3-phosphate | cytosol | 2.3.1.51 | bin_2_unicycler__13_73 | -
DASYN140: CDP-diacylglycerol synthetase (n-C14:0) | CTP + H+ + 1,2-ditetradecanoyl-sn-glycerol 3-phosphate => CDP-1,2-ditetradecanoylglycerol + Diphosphate | cytosol | 2.7.7.41 | bin_2_unicycler__1_16 | -
PGSA140: Phosphatidylglycerol synthase (n-C14:0) | CDP-1,2-ditetradecanoylglycerol + Glycerol 3-phosphate => CMP + H+ + Phosphatidylglycerophosphate (ditetradecanoyl, n-C14:0) | cytosol | - | bin_2_unicycler__12_29 or bin_2_unicycler__15_69 | -
PSSA140: Phosphatidylserine syntase (n-C14:0) | CDP-1,2-ditetradecanoylglycerol + L-Serine => CMP + H+ + Phosphatidylserine (ditetradecanoyl, n-C14:0) | cytosol | - | - | -
PSD140: Phosphatidylserine decarboxylase (n-C14:0) | H+ + Phosphatidylserine (ditetradecanoyl, n-C14:0) => CO2 + Phosphatidylethanolamine (ditetradecanoyl, n-C14:0) | cytosol | - | bin_2_unicycler__12_9 or bin_2_unicycler__6_142 | -
APH140: Acylphosphatase (C14:0) | H2O + Tetradecanoyl-phosphate (n-C14:0) => 2 H+ + Phosphate + Tetradecanoate (n-C14:0) | cytosol | - | bin_2_unicycler__12_16 | -
2AGPEAT140: 2-acyl-glycerophospho-ethanolamine acyltransferase (n-C14:0) | 2-Acyl-sn-glycero-3-phosphoethanolamine (n-C14:0) + ATP + Tetradecanoate (n-C14:0) => AMP + Phosphatidylethanolamine (ditetradecanoyl, n-C14:0) + Diphosphate | cytosol | - | bin_2_unicycler__4_124 | -
2AGPGAT140: 2-acyl-glycerophospho-glycerol acyltransferase (n-C14:0) | 2-Acyl-sn-glycero-3-phosphoglycerol (n-C14:0) + ATP + Tetradecanoate (n-C14:0) => AMP + Phosphatidylglycerol (ditetradecanoyl, n-C14:0) + Diphosphate | cytosol | - | bin_2_unicycler__4_124 | -
ACPPAT141: Acyl-(acyl carrier protein):phosphate acyltransferase (C14:1) | H+ + Phosphate + Cis-tetradec-7-enoyl-[acyl-carrier protein] (n-C14:1) => Acyl carrier protein + Tetradecanoyl-phosphate (n-C14:1) | cytosol | - | bin_2_unicycler__1_195 or (bin_2_unicycler__1_195 and bin_2_unicycler__1_199) | -
APG3PAT141: Acyl-phosphate:glycerol-3-phosphate acyltransferase (C14:1) | Glycerol 3-phosphate + Tetradecanoyl-phosphate (n-C14:1) => 1-tetradec-7-enoyl-sn-glycerol 3-phosphate + H+ + Phosphate | cytosol | - | bin_2_unicycler__34_9 | -
AGPAT141: 1-tetradec-7-enoyl-sn-glycerol 3-phosphate O-acyltransferase (n-C14:1) | 1-tetradec-7-enoyl-sn-glycerol 3-phosphate + Cis-tetradec-7-enoyl-[acyl-carrier protein] (n-C14:1) => Acyl carrier protein + 1,2-ditetradec-7-enoyl-sn-glycerol 3-phosphate | cytosol | 2.3.1.51 | bin_2_unicycler__13_73 | -
DASYN141: CDP-diacylglycerol synthetase (n-C14:1) | CTP + H+ + 1,2-ditetradec-7-enoyl-sn-glycerol 3-phosphate => CDP-1,2-ditetradec-7-enoylglycerol + Diphosphate | cytosol | 2.7.7.41 | bin_2_unicycler__1_16 | -
PGSA141: Phosphatidylglycerol synthase (n-C14:1) | CDP-1,2-ditetradec-7-enoylglycerol + Glycerol 3-phosphate => CMP + H+ + Phosphatidylglycerophosphate (ditetradec-7-enoyl, n-C14:1) | cytosol | - | bin_2_unicycler__12_29 or bin_2_unicycler__15_69 | -
PSSA141: Phosphatidylserine syntase (n-C14:1) | CDP-1,2-ditetradec-7-enoylglycerol + L-Serine => CMP + H+ + Phosphatidylserine (ditetradec-7-enoyl, n-C14:1) | cytosol | - | - | -
PSD141: Phosphatidylserine decarboxylase (n-C14:1) | H+ + Phosphatidylserine (ditetradec-7-enoyl, n-C14:1) => CO2 + Phosphatidylethanolamine (ditetradec-7-enoyl, n-C14:1) | cytosol | - | bin_2_unicycler__12_9 or bin_2_unicycler__6_142 | -
APH141: Acylphosphatase (C14:1) | H2O + Tetradecanoyl-phosphate (n-C14:1) => 2 H+ + Phosphate + Tetradecenoate (n-C14:1) | cytosol | - | bin_2_unicycler__12_16 | -
2AGPEAT141: 2-acyl-glycerophospho-ethanolamine acyltransferase (n-C14:1) | 2-Acyl-sn-glycero-3-phosphoethanolamine (n-C14:1) + ATP + Tetradecenoate (n-C14:1) => AMP + Phosphatidylethanolamine (ditetradec-7-enoyl, n-C14:1) + Diphosphate | cytosol | - | bin_2_unicycler__4_124 | -
2AGPGAT141: 2-acyl-glycerophospho-glycerol acyltransferase (n-C14:1) | 2-Acyl-sn-glycero-3-phosphoglycerol (n-C14:1) + ATP + Tetradecenoate (n-C14:1) => AMP + Phosphatidylglycerol (ditetradec-7-enoyl, n-C14:1) + Diphosphate | cytosol | - | bin_2_unicycler__4_124 | -
ACPPAT160: Acyl-(acyl carrier protein):phosphate acyltransferase (C16:0) | H+ + Palmitoyl-ACP (n-C16:0ACP) + Phosphate => Acyl carrier protein + Hexadecanoyl-phosphate (n-C16:0) | cytosol | - | bin_2_unicycler__1_195 or (bin_2_unicycler__1_195 and bin_2_unicycler__1_199) | -
APG3PAT160: Acyl-phosphate:glycerol-3-phosphate acyltransferase (C16:0) | Glycerol 3-phosphate + Hexadecanoyl-phosphate (n-C16:0) => 1-hexadecanoyl-sn-glycerol 3-phosphate + H+ + Phosphate | cytosol | - | bin_2_unicycler__34_9 | -
AGPAT160: 1-hexadecanoyl-sn-glycerol 3-phosphate O-acyltransferase (n-C16:0) | 1-hexadecanoyl-sn-glycerol 3-phosphate + Palmitoyl-ACP (n-C16:0ACP) => Acyl carrier protein + 1,2-dihexadecanoyl-sn-glycerol 3-phosphate | cytosol | 2.3.1.51 | bin_2_unicycler__13_73 | -
DASYN160: CDP-diacylglycerol synthetase (n-C16:0) | CTP + H+ + 1,2-dihexadecanoyl-sn-glycerol 3-phosphate => CDP-1,2-dihexadecanoylglycerol + Diphosphate | cytosol | 2.7.7.41 | bin_2_unicycler__1_16 | -
CDPPT160 | CDP-1,2-dihexadecanoylglycerol + Myo-Inositol => CMP + H+ + Phosphatidyl 1D myo inositol | cytosol | - | - | -
PGSA160: Phosphatidylglycerol synthase (n-C16:0) | CDP-1,2-dihexadecanoylglycerol + Glycerol 3-phosphate => CMP + H+ + Phosphatidylglycerophosphate (dihexadecanoyl, n-C16:0) | cytosol | 2.7.8.5 | bin_2_unicycler__12_29 or bin_2_unicycler__15_69 | -
PGPP160: Phosphatidylglycerol phosphate phosphatase (n-C16:0) | H2O + Phosphatidylglycerophosphate (dihexadecanoyl, n-C16:0) => Phosphatidylglycerol (dihexadecanoyl, n-C16:0) + Phosphate | cytosol | 3.1.3.27 | bin_2_unicycler__3_183 | -
PSSA160: Phosphatidylserine syntase (n-C16:0) | CDP-1,2-dihexadecanoylglycerol + L-Serine => CMP + H+ + Phosphatidylserine (dihexadecanoyl, n-C16:0) | cytosol | 2.7.8.8 | bin_2_unicycler__12_8 | -
PSD160: Phosphatidylserine decarboxylase (n-C16:0) | H+ + Phosphatidylserine (dihexadecanoyl, n-C16:0) => CO2 + Phosphatidylethanolamine (dihexadecanoyl, n-C16:0) | cytosol | 4.1.1.65 | bin_2_unicycler__12_9 or bin_2_unicycler__6_142 | -
APH160: Acylphosphatase (C16:0) | H2O + Hexadecanoyl-phosphate (n-C16:0) => 2 H+ + Hexadecanoate (n-C16:0) + Phosphate | cytosol | - | bin_2_unicycler__12_16 | -
2AGPEAT160: 2-acyl-glycerophospho-ethanolamine acyltransferase (n-C16:0) | 2-Acyl-sn-glycero-3-phosphoethanolamine (n-C16:0) + ATP + Hexadecanoate (n-C16:0) => AMP + Phosphatidylethanolamine (dihexadecanoyl, n-C16:0) + Diphosphate | cytosol | 2.3.1.40 | bin_2_unicycler__4_124 | -
2AGPGAT160: 2-acyl-glycerophospho-glycerol acyltransferase (n-C16:0) | 2-Acyl-sn-glycero-3-phosphoglycerol (n-C16:0) + ATP + Hexadecanoate (n-C16:0) => AMP + Phosphatidylglycerol (dihexadecanoyl, n-C16:0) + Diphosphate | cytosol | - | bin_2_unicycler__4_124 | -
ACPPAT161: Acyl-(acyl carrier protein):phosphate acyltransferase (C16:1) | H+ + Cis-hexadec-9-enoyl-[acyl-carrier protein] (n-C16:1) + Phosphate => Acyl carrier protein + Hexadecanoyl-phosphate (n-C16:1) | cytosol | - | bin_2_unicycler__1_195 or (bin_2_unicycler__1_195 and bin_2_unicycler__1_199) | -
APG3PAT161: Acyl-phosphate:glycerol-3-phosphate acyltransferase (C16:1) | Glycerol 3-phosphate + Hexadecanoyl-phosphate (n-C16:1) => 1-hexadec-9-enoyl-sn-glycerol 3-phosphate + H+ + Phosphate | cytosol | - | bin_2_unicycler__34_9 | -
AGPAT161: 1-hexadec-7-enoyl-sn-glycerol 3-phosphate O-acyltransferase (n-C16:1) | 1-hexadec-9-enoyl-sn-glycerol 3-phosphate + Cis-hexadec-9-enoyl-[acyl-carrier protein] (n-C16:1) => Acyl carrier protein + 1,2-dihexadec-9-enoyl-sn-glycerol 3-phosphate | cytosol | 2.3.1.51 | bin_2_unicycler__13_73 | -
DASYN161: CDP-diacylglycerol synthetase (n-C16:1) | CTP + H+ + 1,2-dihexadec-9-enoyl-sn-glycerol 3-phosphate => CDP-1,2-dihexadec-9-enoylglycerol + Diphosphate | cytosol | 2.7.7.41 | bin_2_unicycler__1_16 | -
PGSA161: Phosphatidylglycerol synthase (n-C16:1) | CDP-1,2-dihexadec-9-enoylglycerol + Glycerol 3-phosphate => CMP + H+ + Phosphatidylglycerophosphate (dihexadec-9-enoyl, n-C16:1) | cytosol | 2.7.8.5 | bin_2_unicycler__12_29 or bin_2_unicycler__15_69 | -
PGPP161: Phosphatidylglycerol phosphate phosphatase (n-C16:1) | H2O + Phosphatidylglycerophosphate (dihexadec-9-enoyl, n-C16:1) => Phosphatidylglycerol (dihexadec-9-enoyl, n-C16:1) + Phosphate | cytosol | 3.1.3.27 | bin_2_unicycler__3_183 | -
PSSA161: Phosphatidylserine syntase (n-C16:1) | CDP-1,2-dihexadec-9-enoylglycerol + L-Serine => CMP + H+ + Phosphatidylserine (dihexadec-9-enoyl, n-C16:1) | cytosol | 2.7.8.8 | bin_2_unicycler__12_8 | -
PSD161: Phosphatidylserine decarboxylase (n-C16:1) | H+ + Phosphatidylserine (dihexadec-9-enoyl, n-C16:1) => CO2 + Phosphatidylethanolamine (dihexadec-9enoyl, n-C16:1) | cytosol | 4.1.1.65 | bin_2_unicycler__12_9 or bin_2_unicycler__6_142 | -
APH161: Acylphosphatase (C16:1) | H2O + Hexadecanoyl-phosphate (n-C16:1) => 2 H+ + Hexadecenoate (n-C16:1) + Phosphate | cytosol | - | bin_2_unicycler__12_16 | -
2AGPEAT161: 2-acyl-glycerophospho-ethanolamine acyltransferase (n-C16:1) | 2-Acyl-sn-glycero-3-phosphoethanolamine (n-C16:1) + ATP + Hexadecenoate (n-C16:1) => AMP + Phosphatidylethanolamine (dihexadec-9enoyl, n-C16:1) + Diphosphate | cytosol | - | bin_2_unicycler__4_124 | -
2AGPGAT161: 2-acyl-glycerophospho-glycerol acyltransferase (n-C16:1) | 2-Acyl-sn-glycero-3-phosphoglycerol (n-C16:1) + ATP + Hexadecenoate (n-C16:1) => AMP + Phosphatidylglycerol (dihexadec-9-enoyl, n-C16:1) + Diphosphate | cytosol | - | bin_2_unicycler__4_124 | -
ACPPAT180: Acyl-(acyl carrier protein):phosphate acyltransferase (C18:0) | H+ + Octadecanoyl-ACP (n-C18:0ACP) + Phosphate => Acyl carrier protein + Octadecanoyl-phosphate (n-C18:0) | cytosol | - | bin_2_unicycler__1_195 or (bin_2_unicycler__1_195 and bin_2_unicycler__1_199) | -
APG3PAT180: Acyl-phosphate:glycerol-3-phosphate acyltransferase (C18:0) | Glycerol 3-phosphate + Octadecanoyl-phosphate (n-C18:0) => 1-octadecanoyl-sn-glycerol 3-phosphate + H+ + Phosphate | cytosol | - | bin_2_unicycler__34_9 | -
AGPAT180: 1-octadecanoyl-sn-glycerol 3-phosphate O-acyltransferase (n-C18:0) | 1-octadecanoyl-sn-glycerol 3-phosphate + Octadecanoyl-ACP (n-C18:0ACP) => Acyl carrier protein + 1,2-dioctadecanoyl-sn-glycerol 3-phosphate | cytosol | 2.3.1.51 | bin_2_unicycler__13_73 | -
DASYN180: CDP-diacylglycerol synthetase (n-C18:0) | CTP + H+ + 1,2-dioctadecanoyl-sn-glycerol 3-phosphate => CDP-1,2-dioctadecanoylglycerol + Diphosphate | cytosol | 2.7.7.41 | bin_2_unicycler__1_16 | -
PGSA180: Phosphatidylglycerol synthase (n-C18:0) | CDP-1,2-dioctadecanoylglycerol + Glycerol 3-phosphate => CMP + H+ + Phosphatidylglycerophosphate (dioctadecanoyl, n-C18:0) | cytosol | 2.7.8.5 | bin_2_unicycler__12_29 or bin_2_unicycler__15_69 | -
PGPP180: Phosphatidylglycerol phosphate phosphatase (n-C18:0) | H2O + Phosphatidylglycerophosphate (dioctadecanoyl, n-C18:0) => Phosphatidylglycerol (dioctadecanoyl, n-C18:0) + Phosphate | cytosol | 3.1.3.27 | bin_2_unicycler__3_183 | -
PSSA180: Phosphatidylserine syntase (n-C18:0) | CDP-1,2-dioctadecanoylglycerol + L-Serine => CMP + H+ + Phosphatidylserine (dioctadecanoyl, n-C18:0) | cytosol | 2.7.8.8 | bin_2_unicycler__12_8 | -
PSD180: Phosphatidylserine decarboxylase (n-C18:0) | H+ + Phosphatidylserine (dioctadecanoyl, n-C18:0) => CO2 + Phosphatidylethanolamine (dioctadecanoyl, n-C18:0) | cytosol | 4.1.1.65 | bin_2_unicycler__12_9 or bin_2_unicycler__6_142 | -
APH180: Acylphosphatase (C18:0) | H2O + Octadecanoyl-phosphate (n-C18:0) => 2 H+ + Octadecanoate (n-C18:0) + Phosphate | cytosol | - | bin_2_unicycler__12_16 | -
2AGPEAT180: 2-acyl-glycerophospho-ethanolamine acyltransferase (n-C18:0) | 2-Acyl-sn-glycero-3-phosphoethanolamine (n-C18:0) + ATP + Octadecanoate (n-C18:0) => AMP + Phosphatidylethanolamine (dioctadecanoyl, n-C18:0) + Diphosphate | cytosol | 2.3.1.40 | bin_2_unicycler__4_124 | -
2AGPGAT180: 2-acyl-glycerophospho-glycerol acyltransferase (n-C18:0) | 2-Acyl-sn-glycero-3-phosphoglycerol (n-C18:0) + ATP + Octadecanoate (n-C18:0) => AMP + Phosphatidylglycerol (dioctadecanoyl, n-C18:0) + Diphosphate | cytosol | - | bin_2_unicycler__4_124 | -
ACPPAT181: Acyl-(acyl carrier protein):phosphate acyltransferase (C18:1) | H+ + Cis-octadec-11-enoyl-[acyl-carrier protein] (n-C18:1) + Phosphate => Acyl carrier protein + Octadecanoyl-phosphate (n-C18:1) | cytosol | - | bin_2_unicycler__1_195 or (bin_2_unicycler__1_195 and bin_2_unicycler__1_199) | -
APG3PAT181: Acyl-phosphate:glycerol-3-phosphate acyltransferase (C18:1) | Glycerol 3-phosphate + Octadecanoyl-phosphate (n-C18:1) => 1-octadec-11-enoyl-sn-glycerol 3-phosphate + H+ + Phosphate | cytosol | - | bin_2_unicycler__34_9 | -
AGPAT181: 1-octadec-7-enoyl-sn-glycerol 3-phosphate O-acyltransferase (n-C18:1) | 1-octadec-11-enoyl-sn-glycerol 3-phosphate + Cis-octadec-11-enoyl-[acyl-carrier protein] (n-C18:1) => Acyl carrier protein + 1,2-dioctadec-11-enoyl-sn-glycerol 3-phosphate | cytosol | 2.3.1.51 | bin_2_unicycler__13_73 | -
DASYN181: CDP-diacylglycerol synthetase (n-C18:1) | CTP + H+ + 1,2-dioctadec-11-enoyl-sn-glycerol 3-phosphate => CDP-1,2-dioctadec-11-enoylglycerol + Diphosphate | cytosol | 2.7.7.41 | bin_2_unicycler__1_16 | -
PGSA181: Phosphatidylglycerol synthase (n-C18:1) | CDP-1,2-dioctadec-11-enoylglycerol + Glycerol 3-phosphate => CMP + H+ + Phosphatidylglycerophosphate (dioctadec-11-enoyl, n-C18:1) | cytosol | 2.7.8.5 | bin_2_unicycler__12_29 or bin_2_unicycler__15_69 | -
PGPP181: Phosphatidylglycerol phosphate phosphatase (n-C18:1) | H2O + Phosphatidylglycerophosphate (dioctadec-11-enoyl, n-C18:1) => Phosphatidylglycerol (dioctadec-11-enoyl, n-C18:1) + Phosphate | cytosol | 3.1.3.27 | bin_2_unicycler__3_183 | -
PSSA181: Phosphatidylserine syntase (n-C18:1) | CDP-1,2-dioctadec-11-enoylglycerol + L-Serine => CMP + H+ + Phosphatidylserine (dioctadec-11-enoyl, n-C18:1) | cytosol | 2.7.8.8 | bin_2_unicycler__12_8 | -
PSD181: Phosphatidylserine decarboxylase (n-C18:1) | H+ + Phosphatidylserine (dioctadec-11-enoyl, n-C18:1) => CO2 + Phosphatidylethanolamine (dioctadec-11-enoyl, n-C18:1) | cytosol | 4.1.1.65 | bin_2_unicycler__12_9 or bin_2_unicycler__6_142 | -
APH181: Acylphosphatase (C18:1) | H2O + Octadecanoyl-phosphate (n-C18:1) => 2 H+ + Octadecenoate (n-C18:1) + Phosphate | cytosol | - | bin_2_unicycler__12_16 | -
2AGPEAT181: 2-acyl-glycerophospho-ethanolamine acyltransferase (n-C18:1) | 2-Acyl-sn-glycero-3-phosphoethanolamine (n-C18:1) + ATP + Octadecenoate (n-C18:1) => AMP + Phosphatidylethanolamine (dioctadec-11-enoyl, n-C18:1) + Diphosphate | cytosol | - | bin_2_unicycler__4_124 | -
2AGPGAT181: 2-acyl-glycerophospho-glycerol acyltransferase (n-C18:1) | 2-Acyl-sn-glycero-3-phosphoglycerol (n-C18:1) + ATP + Octadecenoate (n-C18:1) => AMP + Phosphatidylglycerol (dioctadec-11-enoyl, n-C18:1) + Diphosphate | cytosol | - | bin_2_unicycler__4_124 | -
DAGK120: Diacylglycerol kinase (n-C12:0) | 1,2-Diacyl-sn-glycerol (didodecanoyl, n-C12:0) + ATP => ADP + H+ + 1,2-didodecanoyl-sn-glycerol 3-phosphate | cytosol | - | bin_2_unicycler__1_211 or bin_2_unicycler__47_4 | -
DAGK140: Diacylglycerol kinase (n-C14:0) | 1,2-Diacyl-sn-glycerol (ditetradecanoyl, n-C14:0) + ATP => ADP + H+ + 1,2-ditetradecanoyl-sn-glycerol 3-phosphate | cytosol | - | bin_2_unicycler__1_211 or bin_2_unicycler__47_4 | -
DAGK141: Diacylglycerol kinase (n-C14:1) | 1,2-Diacyl-sn-glycerol (ditetradec-7-enoyl, n-C14:1) + ATP => ADP + H+ + 1,2-ditetradec-7-enoyl-sn-glycerol 3-phosphate | cytosol | - | bin_2_unicycler__1_211 or bin_2_unicycler__47_4 | -
DAGK160: Diacylglycerol kinase (n-C16:0) | 1,2-Diacyl-sn-glycerol (dihexadecanoyl, n-C16:0) + ATP => ADP + H+ + 1,2-dihexadecanoyl-sn-glycerol 3-phosphate | cytosol | 2.7.1.107 | bin_2_unicycler__1_211 or bin_2_unicycler__47_4 | -
DAGK161: Diacylglycerol kinase (n-C16:1) | 1,2-Diacyl-sn-glycerol (dihexadec-9-enoyl, n-C16:1) + ATP => ADP + H+ + 1,2-dihexadec-9-enoyl-sn-glycerol 3-phosphate | cytosol | - | bin_2_unicycler__1_211 or bin_2_unicycler__47_4 | -
DAGK180: Diacylglycerol kinase (n-C18:0) | 1,2-Diacyl-sn-glycerol (dioctadecanoyl, n-C18:0) + ATP => ADP + H+ + 1,2-dioctadecanoyl-sn-glycerol 3-phosphate | cytosol | - | bin_2_unicycler__1_211 or bin_2_unicycler__47_4 | -
DAGK181: Diacylglycerol kinase (n-C18:1) | 1,2-Diacyl-sn-glycerol (dioctadec-11-enoyl, n-C18:1) + ATP => ADP + H+ + 1,2-dioctadec-11-enoyl-sn-glycerol 3-phosphate | cytosol | - | bin_2_unicycler__1_211 or bin_2_unicycler__47_4 | -
G3PD2_1: Glycerol-3-phosphate dehydrogenase (NADP) | Dihydroxyacetone phosphate + H+ + NADPH => Glycerol 3-phosphate + NADP+ | cytosol | 1.1.1.94 | bin_2_unicycler__30_17 | -
G3PAT120: Glycerol-3-phosphate acyltransferase (C12:0) | Dodecanoyl-ACP (n-C12:0ACP) + Glycerol 3-phosphate => 1-dodecanoyl-sn-glycerol 3-phosphate + Acyl carrier protein | cytosol | 2.3.1.15 | bin_2_unicycler__1_199 | -
G3PAT140: Glycerol-3-phosphate acyltransferase (C14:0) | Glycerol 3-phosphate + Myristoyl-ACP (n-C14:0ACP) => 1-tetradecanoyl-sn-glycerol 3-phosphate + Acyl carrier protein | cytosol | 2.3.1.15 | bin_2_unicycler__1_199 | -
G3PAT141: Glycerol-3-phosphate acyltransferase (C14:1) | Glycerol 3-phosphate + Cis-tetradec-7-enoyl-[acyl-carrier protein] (n-C14:1) => 1-tetradec-7-enoyl-sn-glycerol 3-phosphate + Acyl carrier protein | cytosol | 2.3.1.15 | bin_2_unicycler__1_199 | -
G3PAT160: Glycerol-3-phosphate acyltransferase (C16:0) | Glycerol 3-phosphate + Palmitoyl-ACP (n-C16:0ACP) => 1-hexadecanoyl-sn-glycerol 3-phosphate + Acyl carrier protein | cytosol | 2.3.1.15 | bin_2_unicycler__1_199 | -
G3PAT161: Glycerol-3-phosphate acyltransferase (C16:1) | Glycerol 3-phosphate + Cis-hexadec-9-enoyl-[acyl-carrier protein] (n-C16:1) => 1-hexadec-9-enoyl-sn-glycerol 3-phosphate + Acyl carrier protein | cytosol | 2.3.1.15 | bin_2_unicycler__1_199 | -
G3PAT180: Glycerol-3-phosphate acyltransferase (C18:0) | Glycerol 3-phosphate + Octadecanoyl-ACP (n-C18:0ACP) => 1-octadecanoyl-sn-glycerol 3-phosphate + Acyl carrier protein | cytosol | 2.3.1.15 | bin_2_unicycler__1_199 | -
G3PAT181: Glycerol-3-phosphate acyltransferase (C18:1) | Glycerol 3-phosphate + Cis-octadec-11-enoyl-[acyl-carrier protein] (n-C18:1) => 1-octadec-11-enoyl-sn-glycerol 3-phosphate + Acyl carrier protein | cytosol | 2.3.1.15 | bin_2_unicycler__1_199 | -
LPLIPAL2A141: Lysophospholipase L2 (2-acylglycerophosphotidate, n-C14:1) | 2-tetradec-7-enoyl-sn-glycerol 3-phosphate + H2O => Glycerol 3-phosphate + 2 H+ + Tetradecenoate (n-C14:1) | cytosol | 3.1.1.5 | - | -
PAPA140pp: Phosphatidate phosphatase (periplasmic, n-C14:0) | H2O + 1,2-ditetradecanoyl-sn-glycerol 3-phosphate => 1,2-Diacyl-sn-glycerol (ditetradecanoyl, n-C14:0) + Phosphate | periplasm | - | - | -
PAPA161pp: Phosphatidate phosphatase (periplasmic, n-C16:1) | H2O + 1,2-dihexadec-9-enoyl-sn-glycerol 3-phosphate => 1,2-Diacyl-sn-glycerol (dihexadec-9-enoyl, n-C16:1) + Phosphate | periplasm | - | - | -
PAPA180pp: Phosphatidate phosphatase (periplasmic, n-C18:0) | H2O + 1,2-dioctadecanoyl-sn-glycerol 3-phosphate => 1,2-Diacyl-sn-glycerol (dioctadecanoyl, n-C18:0) + Phosphate | periplasm | - | - | -
PGPP120pp: Phosphatidylglycerol phosphate phosphatase (periplasm, n-C14:0) | H2O + Phosphatidylglycerophosphate (didodecanoyl, n-C12:0) => Phosphatidylglycerol (didodecanoyl, n-C12:0) + Phosphate | periplasm | 3.1.3.27 | bin_2_unicycler__3_183 | -
CLPNS120pp: Cardiolipin synthase (periplasmic, n-C12:0) | 2 Phosphatidylglycerol (didodecanoyl, n-C12:0) <=> Cardiolipin (tetradodecanoyl, n-C12:0) + Glycerol | periplasm | - | bin_2_unicycler__14_35 or bin_2_unicycler__4_123 | -
CLPNH120pp: Cardiolipin hydrolase (periplasm, n-C12:0) | Cardiolipin (tetradodecanoyl, n-C12:0) + H2O => H+ + 1,2-didodecanoyl-sn-glycerol 3-phosphate + Phosphatidylglycerol (didodecanoyl, n-C12:0) | periplasm | - | - | -
PAPA120pp: Phosphatidate phosphatase (periplasmic, n-C12:0) | H2O + 1,2-didodecanoyl-sn-glycerol 3-phosphate => 1,2-Diacyl-sn-glycerol (didodecanoyl, n-C12:0) + Phosphate | periplasm | - | - | -
PLIPA1G120pp: Phospholipase A1 (phosphatidylglycerol, n-C12:0) (periplasm) | H2O + Phosphatidylglycerol (didodecanoyl, n-C12:0) => 2-Acyl-sn-glycero-3-phosphoglycerol (n-C12:0) + Dodecanoate (n-C12:0) + H+ | periplasm | - | - | -
PLIPA2G120pp: Phospholipase A2 (phosphatidylglycerol, n-C12:0) (periplasm) | H2O + Phosphatidylglycerol (didodecanoyl, n-C12:0) => 1-Acyl-sn-glycero-3-phosphoglycerol (n-C12:0) + Dodecanoate (n-C12:0) + H+ | periplasm | - | - | -
LPLIPAL1G120pp: Lysophospholipase L1 (2-acylglycerophosphoglycerol, n-C12:0) (periplasm) | 1-Acyl-sn-glycero-3-phosphoglycerol (n-C12:0) + H2O => Dodecanoate (n-C12:0) + Glycerophosphoglycerol + H+ | periplasm | - | bin_2_unicycler__4_10 or bin_2_unicycler__4_20 | -
CLPNS141pp: Cardiolipin synthase (periplasmic, n-C14:1) | 2 Phosphatidylglycerol (ditetradec-7-enoyl, n-C14:1) <=> Cardiolipin (tetratetradec-7-enoyl, n-C14:1) + Glycerol | periplasm | - | bin_2_unicycler__14_35 or bin_2_unicycler__4_123 | -
CLPNH141pp: Cardiolipin hydrolase (periplasm, n-C14:1) | Cardiolipin (tetratetradec-7-enoyl, n-C14:1) + H2O => H+ + 1,2-ditetradec-7-enoyl-sn-glycerol 3-phosphate + Phosphatidylglycerol (ditetradec-7-enoyl, n-C14:1) | periplasm | - | - | -
PAPA141pp: Phosphatidate phosphatase (periplasmic, n-C14:1) | H2O + 1,2-ditetradec-7-enoyl-sn-glycerol 3-phosphate => 1,2-Diacyl-sn-glycerol (ditetradec-7-enoyl, n-C14:1) + Phosphate | periplasm | - | - | -
PLIPA1A141pp: Phospholipase A1 (phosphatidate, n-C14:1) (periplasm) | H2O + 1,2-ditetradec-7-enoyl-sn-glycerol 3-phosphate => 2-tetradec-7-enoyl-sn-glycerol 3-phosphate + Tetradecenoate (n-C14:1) | periplasm | 3.1.1.32 | - | -
PLIPA1G141pp: Phospholipase A1 (phosphatidylglycerol, n-C14:1) (periplasm) | H2O + Phosphatidylglycerol (ditetradec-7-enoyl, n-C14:1) => 2-Acyl-sn-glycero-3-phosphoglycerol (n-C14:1) + H+ + Tetradecenoate (n-C14:1) | periplasm | - | - | -
PGPP140pp: Phosphatidylglycerol phosphate phosphatase (periplasm, n-C14:0) | H2O + Phosphatidylglycerophosphate (ditetradecanoyl, n-C14:0) => Phosphatidylglycerol (ditetradecanoyl, n-C14:0) + Phosphate | periplasm | - | - | -
PLIPA1G140pp: Phospholipase A1 (phosphatidylglycerol, n-C14:0) (periplasm) | H2O + Phosphatidylglycerol (ditetradecanoyl, n-C14:0) => 2-Acyl-sn-glycero-3-phosphoglycerol (n-C14:0) + H+ + Tetradecanoate (n-C14:0) | periplasm | - | - | -
PLIPA2G140pp: Phospholipase A2 (phosphatidylglycerol, n-C14:0) (periplasm) | H2O + Phosphatidylglycerol (ditetradecanoyl, n-C14:0) => 1-Acyl-sn-glycero-3-phosphoglycerol (n-C14:0) + H+ + Tetradecanoate (n-C14:0) | periplasm | - | - | -
LPLIPAL1G140pp: Lysophospholipase L1 (2-acylglycerophosphoglycerol, n-C14:0) (periplasm) | 1-Acyl-sn-glycero-3-phosphoglycerol (n-C14:0) + H2O => Glycerophosphoglycerol + H+ + Tetradecanoate (n-C14:0) | periplasm | - | bin_2_unicycler__4_10 or bin_2_unicycler__4_20 | -
PGPP141pp: Phosphatidylglycerol phosphate phosphatase (periplasm, n-C14:1) | H2O + Phosphatidylglycerophosphate (ditetradec-7-enoyl, n-C14:1) => Phosphatidylglycerol (ditetradec-7-enoyl, n-C14:1) + Phosphate | periplasm | - | - | -
PGPP160pp: Phosphatidylglycerol phosphate phosphatase (periplasm, n-C16:0) | H2O + Phosphatidylglycerophosphate (dihexadecanoyl, n-C16:0) => Phosphatidylglycerol (dihexadecanoyl, n-C16:0) + Phosphate | periplasm | 3.1.3.27 | bin_2_unicycler__3_183 | -
PLIPA1G160pp: Phospholipase A1 (phosphatidylglycerol, n-C16:0) (periplasm) | H2O + Phosphatidylglycerol (dihexadecanoyl, n-C16:0) => 2-Acyl-sn-glycero-3-phosphoglycerol (n-C16:0) + H+ + Hexadecanoate (n-C16:0) | periplasm | - | - | -
PLIPA2G160pp: Phospholipase A2 (phosphatidylglycerol, n-C16:0) (periplasm) | H2O + Phosphatidylglycerol (dihexadecanoyl, n-C16:0) => 1-Acyl-sn-glycero-3-phosphoglycerol (n-C16:0) + H+ + Hexadecanoate (n-C16:0) | periplasm | - | - | -
LPLIPAL1G160pp: Lysophospholipase L1 (2-acylglycerophosphoglycerol, n-C16:0) (periplasm) | 1-Acyl-sn-glycero-3-phosphoglycerol (n-C16:0) + H2O => Glycerophosphoglycerol + H+ + Hexadecanoate (n-C16:0) | periplasm | - | bin_2_unicycler__4_10 or bin_2_unicycler__4_20 | -
PGPP161pp: Phosphatidylglycerol phosphate phosphatase (periplasm, n-C16:1) | H2O + Phosphatidylglycerophosphate (dihexadec-9-enoyl, n-C16:1) => Phosphatidylglycerol (dihexadec-9-enoyl, n-C16:1) + Phosphate | periplasm | 3.1.3.27 | bin_2_unicycler__3_183 | -
PLIPA1G161pp: Phospholipase A1 (phosphatidylglycerol, n-C16:1) (periplasm) | H2O + Phosphatidylglycerol (dihexadec-9-enoyl, n-C16:1) => 2-Acyl-sn-glycero-3-phosphoglycerol (n-C16:1) + H+ + Hexadecenoate (n-C16:1) | periplasm | - | - | -
PLIPA2G161pp: Phospholipase A2 (phosphatidylglycerol, n-C16:1) (periplasm) | H2O + Phosphatidylglycerol (dihexadec-9-enoyl, n-C16:1) => 1-Acyl-sn-glycero-3-phosphoglycerol (n-C16:1) + H+ + Hexadecenoate (n-C16:1) | periplasm | - | - | -
LPLIPAL1G161pp: Lysophospholipase L1 (2-acylglycerophosphoglycerol, n-C16:1) (periplasm) | 1-Acyl-sn-glycero-3-phosphoglycerol (n-C16:1) + H2O => Glycerophosphoglycerol + H+ + Hexadecenoate (n-C16:1) | periplasm | - | bin_2_unicycler__4_10 or bin_2_unicycler__4_20 | -
PGPP180pp: Phosphatidylglycerol phosphate phosphatase (periplasm, n-C18:0) | H2O + Phosphatidylglycerophosphate (dioctadecanoyl, n-C18:0) => Phosphatidylglycerol (dioctadecanoyl, n-C18:0) + Phosphate | periplasm | 3.1.3.27 | bin_2_unicycler__3_183 | -
PLIPA1G180pp: Phospholipase A1 (phosphatidylglycerol, n-C18:0) (periplasm) | H2O + Phosphatidylglycerol (dioctadecanoyl, n-C18:0) => 2-Acyl-sn-glycero-3-phosphoglycerol (n-C18:0) + H+ + Octadecanoate (n-C18:0) | periplasm | - | - | -
PLIPA2G180pp: Phospholipase A2 (phosphatidylglycerol, n-C18:0) (periplasm) | H2O + Phosphatidylglycerol (dioctadecanoyl, n-C18:0) => 1-Acyl-sn-glycero-3-phosphoglycerol (n-C18:0) + H+ + Octadecanoate (n-C18:0) | periplasm | - | - | -
LPLIPAL1G180pp: Lysophospholipase L1 (2-acylglycerophosphoglycerol, n-C18:0) (periplasm) | 1-Acyl-sn-glycero-3-phosphoglycerol (n-C18:0) + H2O => Glycerophosphoglycerol + H+ + Octadecanoate (n-C18:0) | periplasm | - | bin_2_unicycler__4_10 or bin_2_unicycler__4_20 | -
PGPP181pp: Phosphatidylglycerol phosphate phosphatase (periplasm, n-C18:1) | H2O + Phosphatidylglycerophosphate (dioctadec-11-enoyl, n-C18:1) => Phosphatidylglycerol (dioctadec-11-enoyl, n-C18:1) + Phosphate | periplasm | 3.1.3.27 | bin_2_unicycler__3_183 | -
PLIPA1G181pp: Phospholipase A1 (phosphatidylglycerol, n-C18:1) (periplasm) | H2O + Phosphatidylglycerol (dioctadec-11-enoyl, n-C18:1) => 2-Acyl-sn-glycero-3-phosphoglycerol (n-C18:1) + H+ + Octadecenoate (n-C18:1) | periplasm | - | - | -
PLIPA2G181pp: Phospholipase A2 (phosphatidylglycerol, n-C18:1) (periplasm) | H2O + Phosphatidylglycerol (dioctadec-11-enoyl, n-C18:1) => 1-Acyl-sn-glycero-3-phosphoglycerol (n-C18:1) + H+ + Octadecenoate (n-C18:1) | periplasm | - | - | -
LPLIPAL1G181pp: Lysophospholipase L1 (2-acylglycerophosphoglycerol, n-C18:1) (periplasm) | 1-Acyl-sn-glycero-3-phosphoglycerol (n-C18:1) + H2O => Glycerophosphoglycerol + H+ + Octadecenoate (n-C18:1) | periplasm | - | bin_2_unicycler__4_10 or bin_2_unicycler__4_20 | -
PLIPA1E120pp: Phospholipase A1 (phosphatidylethanolamine, n-C12:0) (periplasm) | H2O + Phosphatidylethanolamine (didodecanoyl, n-C12:0) => 2-Acyl-sn-glycero-3-phosphoethanolamine (n-C12:0) + Dodecanoate (n-C12:0) + H+ | periplasm | - | - | -
PLIPA1E140pp: Phospholipase A1 (phosphatidylethanolamine, n-C14:0) (periplasm) | H2O + Phosphatidylethanolamine (ditetradecanoyl, n-C14:0) => 2-Acyl-sn-glycero-3-phosphoethanolamine (n-C14:0) + H+ + Tetradecanoate (n-C14:0) | periplasm | - | - | -
PLIPA1E141pp: Phospholipase A1 (phosphatidylethanolamine, n-C14:1) (periplasm) | H2O + Phosphatidylethanolamine (ditetradec-7-enoyl, n-C14:1) => 2-Acyl-sn-glycero-3-phosphoethanolamine (n-C14:1) + H+ + Tetradecenoate (n-C14:1) | periplasm | - | - | -
PLIPA1E161pp: Phospholipase A1 (phosphatidylethanolamine, n-C16:1) (periplasm) | H2O + Phosphatidylethanolamine (dihexadec-9enoyl, n-C16:1) => 2-Acyl-sn-glycero-3-phosphoethanolamine (n-C16:1) + H+ + Hexadecenoate (n-C16:1) | periplasm | - | - | -
PLIPA1E181pp: Phospholipase A1 (phosphatidylethanolamine, n-C18:1) (periplasm) | H2O + Phosphatidylethanolamine (dioctadec-11-enoyl, n-C18:1) => 2-Acyl-sn-glycero-3-phosphoethanolamine (n-C18:1) + H+ + Octadecenoate (n-C18:1) | periplasm | - | - | -
PLIPA2A160pp: Phospholipase A2 (phosphatidate, n-C16:0) (periplasm) | H2O + 1,2-dihexadecanoyl-sn-glycerol 3-phosphate => 1-hexadecanoyl-sn-glycerol 3-phosphate + H+ + Hexadecanoate (n-C16:0) | periplasm | 3.1.1.4 | - | -
LPLIPAL1A160pp: Lysophospholipase L1 (2-acylglycerophosphotidate, n-C16:0) (periplasm) | 1-hexadecanoyl-sn-glycerol 3-phosphate + H2O => Glycerol 3-phosphate + H+ + Hexadecanoate (n-C16:0) | periplasm | 3.1.1.5 | bin_2_unicycler__4_10 or bin_2_unicycler__4_20 | -
PLIPA2A181pp: Phospholipase A2 (phosphatidate, n-C18:1) (periplasm) | H2O + 1,2-dioctadec-11-enoyl-sn-glycerol 3-phosphate => 1-octadec-11-enoyl-sn-glycerol 3-phosphate + H+ + Octadecenoate (n-C18:1) | periplasm | - | - | -
LPLIPAL1A181pp: Lysophospholipase L1 (2-acylglycerophosphotidate, n-C18:1) (periplasm) | 1-octadec-11-enoyl-sn-glycerol 3-phosphate + H2O => Glycerol 3-phosphate + H+ + Octadecenoate (n-C18:1) | periplasm | - | bin_2_unicycler__4_10 or bin_2_unicycler__4_20 | -
PLIPA2E120pp: Phospholipase A2 (phosphatidylethanolamine, n-C12:0) (periplasm) | H2O + Phosphatidylethanolamine (didodecanoyl, n-C12:0) => 1-Acyl-sn-glycero-3-phosphoethanolamine (n-C12:0) + Dodecanoate (n-C12:0) + H+ | periplasm | - | - | -
LPLIPAL1E120pp: Lysophospholipase L1 (2-acylglycerophosphoethanolamine, n-C12:0) (periplasm) | 1-Acyl-sn-glycero-3-phosphoethanolamine (n-C12:0) + H2O => Dodecanoate (n-C12:0) + Sn-Glycero-3-phosphoethanolamine + H+ | periplasm | - | bin_2_unicycler__4_10 or bin_2_unicycler__4_20 | -
PLIPA2E140pp: Phospholipase A2 (phosphatidylethanolamine, n-C14:0) (periplasm) | H2O + Phosphatidylethanolamine (ditetradecanoyl, n-C14:0) => 1-Acyl-sn-glycero-3-phosphoethanolamine (n-C14:0) + H+ + Tetradecanoate (n-C14:0) | periplasm | - | - | -
LPLIPAL1E140pp: Lysophospholipase L1 (2-acylglycerophosphoethanolamine, n-C14:0) (periplasm) | 1-Acyl-sn-glycero-3-phosphoethanolamine (n-C14:0) + H2O => Sn-Glycero-3-phosphoethanolamine + H+ + Tetradecanoate (n-C14:0) | periplasm | - | bin_2_unicycler__4_10 or bin_2_unicycler__4_20 | -
PLIPA2E141pp: Phospholipase A2 (phosphatidylethanolamine, n-C14:1) (periplasm) | H2O + Phosphatidylethanolamine (ditetradec-7-enoyl, n-C14:1) => 1-Acyl-sn-glycero-3-phosphoethanolamine (n-C14:1) + H+ + Tetradecenoate (n-C14:1) | periplasm | - | - | -
LPLIPAL1E141pp: Lysophospholipase L1 (2-acylglycerophosphoethanolamine, n-C14:1) (periplasm) | 1-Acyl-sn-glycero-3-phosphoethanolamine (n-C14:1) + H2O => Sn-Glycero-3-phosphoethanolamine + H+ + Tetradecenoate (n-C14:1) | periplasm | - | bin_2_unicycler__4_10 or bin_2_unicycler__4_20 | -
PLIPA2E160pp: Phospholipase A2 (phosphatidylethanolamine, n-C16:0) (periplasm) | H2O + Phosphatidylethanolamine (dihexadecanoyl, n-C16:0) => 1-Acyl-sn-glycero-3-phosphoethanolamine (n-C16:0) + H+ + Hexadecanoate (n-C16:0) | periplasm | - | - | -
LPLIPAL1E160pp: Lysophospholipase L1 (2-acylglycerophosphoethanolamine, n-C16:0) (periplasm) | 1-Acyl-sn-glycero-3-phosphoethanolamine (n-C16:0) + H2O => Sn-Glycero-3-phosphoethanolamine + H+ + Hexadecanoate (n-C16:0) | periplasm | - | bin_2_unicycler__4_10 or bin_2_unicycler__4_20 | -
PLIPA2E180pp: Phospholipase A2 (phosphatidylethanolamine, n-C18:0) (periplasm) | H2O + Phosphatidylethanolamine (dioctadecanoyl, n-C18:0) => 1-Acyl-sn-glycero-3-phosphoethanolamine (n-C18:0) + H+ + Octadecanoate (n-C18:0) | periplasm | - | - | -
LPLIPAL1E180pp: Lysophospholipase L1 (2-acylglycerophosphoethanolamine, n-C18:0) (periplasm) | 1-Acyl-sn-glycero-3-phosphoethanolamine (n-C18:0) + H2O => Sn-Glycero-3-phosphoethanolamine + H+ + Octadecanoate (n-C18:0) | periplasm | - | bin_2_unicycler__4_10 or bin_2_unicycler__4_20 | -